Metabolite Repair in an organism or community that the file does not name
Subsystem of SRR9220300.asm1 (Gibbons-Lab/2021_microbiome_course_data), a genome-scale metabolic model of an organism or community that the file does not name. It holds 8 reactions and 1 gene.
The model file names no subsystems; reactions are grouped by the subsystem or pathway that their identifiers have in BiGG, VMH, KEGG or MetaCyc, so a group may be only a fragment of its pathway.

reaction | equation | compartment | EC | gene rule | PMID
NADH hydratase | H2O + NADH => (R)-NADHX | cytosol | - | k141_54_81 (can also be spontaneous) | -
NADHX epimerase | Adenosine 5'-(3-{5-[(2S)-5-carbamoyl-2-hydroxy-3,4-dihydropyridin-1-yl]-5-deoxy-?-D-ribofuranosyl} dihydrogen diphosphate) <=> (R)-NADHX | cytosol | - | - | -
NADH hydratase | H2O + NADH => Adenosine 5'-(3-{5-[(2S)-5-carbamoyl-2-hydroxy-3,4-dihydropyridin-1-yl]-5-deoxy-?-D-ribofuranosyl} dihydrogen diphosphate) | cytosol | - | k141_54_81 (can also be spontaneous) | -
NADHX dehydratase | ADP + Adenosine 5'-(3-{5-[(2S)-5-carbamoyl-2-hydroxy-3,4-dihydropyridin-1-yl]-5-deoxy-?-D-ribofuranosyl} dihydrogen diphosphate) => AMP + H+ + NADH + Phosphate | cytosol | - | - | -
NADPH hydratase | H2O + NADPH => (R)-NADPHX | cytosol | - | k141_54_81 (can also be spontaneous) | -
NADPHX epimerase | (R)-NADPHX <=> (S)-NADPHX | cytosol | - | - | -
NADPHX dehydratase | ADP + (S)-NADPHX => AMP + H+ + NADPH + Phosphate | cytosol | - | - | -
NADPH hydratase | H2O + NADPH => (S)-NADPHX | cytosol | - | k141_54_81 (can also be spontaneous) | -